Alanine and aspartate metabolism in Enterococcus asini ATCC 700915
Subsystem of AGORA 1.03 Enterococcus asini ATCC 700915, a genome-scale metabolic model of Enterococcus asini ATCC 700915. It holds 9 reactions and 10 genes.

reaction | equation | compartment | EC | gene rule | PMID
Alanine dehydrogenase (EC 1.4.1.1) | L-alanine + H2O + NAD+ <=> H+ + NADH + Ammonium + pyruvate | cytosol | - | g.30358.CDS.32 | -
Alanine Racemase | L-alanine <=> D-alanine | cytosol | 5.1.1.1 | 1158606.3.peg.1867 | -
D-alanine--D-alanine ligase (EC 6.3.2.4) | 2 D-alanine + ATP => ADP + D-Alanyl-D-alanine + H+ + phosphate | cytosol | - | unknown gene | -
N-Acetyl-L-Aspartate Amidohydrolase | N-acetyl-L-aspartate(2-) + H2O => acetate + L-aspartate(1-) | cytosol | 3.5.1.14, 3.5.1.15 | g.30358.CDS.1759 | -
Argininosuccinate Synthase | L-aspartate(1-) + ATP + L-citrulline => AMP + N(omega)-(L-Arginino)succinate + H+ + Diphosphate | cytosol | 6.3.4.5 | 1158606.3.peg.2289 | -
Argininosuccinate Lyase | N(omega)-(L-Arginino)succinate <=> L-argininium(1+) + Fumarate | cytosol | 4.3.2.1 | 1158606.3.peg.2290 | -
L-aspartase | L-aspartate(1-) => Fumarate + Ammonium | cytosol | 4.3.1.1 | 1158606.3.peg.1650 | -
Aspartate Transaminase | 2-Oxoglutarate + L-aspartate(1-) <=> L-glutamate(1-) + Oxaloacetate | cytosol | 2.6.1.1 | 1158606.3.peg.1212 or 1158606.3.peg.1294 or 1158606.3.peg.2096 | -
L-Asparagine Amidohydrolase / Cyanoamino Acid Metabolism / Nitrogen Metabolism Ec:3.5.1.1 Ec:3.5.1.38 | L-asparagine + H2O => L-aspartate(1-) + Ammonium | cytosol | - | 1158606.3.peg.1653 | -